# Cardiolipin Biosynthesis CL(a-13:0/i-13:0/i-16:0/i-16:0) (SMP0045766, PW046672)

Organism: Homo sapiens
Category: Disease

## Description
Cardiolipin (CL) is an important component of the inner mitochondrial membrane where it constitutes about 20% of the total lipid composition. It is essential for the optimal function of numerous enzymes that are involved in mitochondrial energy metabolism. (Wikipedia) Cardiolipin biosynthesis occurs mainly in the mitochondria, but there also exists an alternative synthesis route for CDP-diacylglycerol that takes place in the endoplasmic reticulum. This second route may supplement this pathway. All membrane-localized enzymes are coloured dark green in the image. First, dihydroxyacetone phosphate (or glycerone phosphate) from glycolysis is used by the cytosolic enzyme glycerol-3-phosphate dehydrogenase [NAD(+)] to synthesize sn-glycerol 3-phosphate. Second, the mitochondrial outer membrane enzyme glycerol-3-phosphate acyltransferase esterifies an acyl-group to the sn-1 position of sn-glycerol 3-phosphate to form 1-acyl-sn-glycerol 3-phosphate (lysophosphatidic acid or LPA). Third, the enzyme 1-acyl-sn-glycerol-3-phosphate acyltransferase converts LPA into phosphatidic acid (PA or 1,2-diacyl-sn-glycerol 3-phosphate) by esterifying an acyl-group to the sn-2 position of the glycerol backbone. PA is then transferred to the inner mitochondrial membrane to continue cardiolipin synthesis. Fourth, magnesium-dependent phosphatidate cytidylyltransferase catalyzes the conversion of PA into CDP-diacylglycerol. Fifth, CDP-diacylglycerol--glycerol-3-phosphate 3-phosphatidyltransferase synthesizes phosphatidylglycerophosphate (PGP). Sixth, phosphatidylglycerophosphatase and protein-tyrosine phosphatase dephosphorylates PGP to form phosphatidylglycerol (PG). Last, cardiolipin synthase catalyzes the synthesis of cardiolipin by transferring a phosphatidyl group from a second CDP-diacylglycerol to PG. It requires a divalent metal cation cofactor. Newly synthesized cardiolipins undergo remodeling, a process carried out by the enzyme tafazzin. A mutated tafazzin gene disrupts this post-synthetic remodeling and causes Barth syndrome (BTHS), an X-linked human disease (PMID: 16973164). BTHS patients seem to lack acyl specificity and consequently, many potential cardiolipin species can exist (PMID: 16226238).

## Proteins
Phosphatidate cytidylyltransferase 2 (CDS2, O95674); Cardiolipin synthase (CRLS1, Q9UJA2); CDP-diacylglycerol--glycerol-3-phosphate 3-phosphatidyltransferase, mitochondrial (PGS1, Q32NB8); Glycerol-3-phosphate acyltransferase 1, mitochondrial (GPAM, Q9HCL2); Glycerol-3-phosphate dehydrogenase [NAD(+)], cytoplasmic (GPD1, P21695); Phosphatidylglycerophosphatase and protein-tyrosine phosphatase 1 (PTPMT1, Q8WUK0); 1-acyl-sn-glycerol-3-phosphate acyltransferase epsilon (AGPAT5, Q9NUQ2)

## Metabolites
Anteisotridecanoyl-CoA; CDP-DG(a-13:0/i-13:0); CDP-DG(i-16:0/i-16:0); CL(a-13:0/i-13:0/i-16:0/i-16:0); Coenzyme A; Cytidine monophosphate; Cytidine triphosphate; Dihydroxyacetone phosphate; Glycerol 3-phosphate; Hydrogen Ion; Isotridecanoyl-CoA; LPA(a-13:0/0:0); NAD; NADH; PA(a-13:0/i-13:0); PG(a-13:0/i-13:0); PGP(a-13:0/i-13:0); Phosphate; Pyrophosphate; Water

## Steps
1. NADH + Dihydroxyacetone phosphate + Hydrogen Ion => NAD + Glycerol 3-phosphate; catalyst: Glycerol-3-phosphate dehydrogenase [NAD(+)], cytoplasmic (GPD1)
2. Anteisotridecanoyl-CoA + Glycerol 3-phosphate => Coenzyme A + LPA(a-13:0/0:0); catalyst: Glycerol-3-phosphate acyltransferase 1, mitochondrial (GPAM)
3. LPA(a-13:0/0:0) + Isotridecanoyl-CoA => Coenzyme A + PA(a-13:0/i-13:0); catalyst: 1-acyl-sn-glycerol-3-phosphate acyltransferase epsilon (AGPAT5)
4. Cytidine triphosphate + PA(a-13:0/i-13:0) => CDP-DG(a-13:0/i-13:0) + Pyrophosphate; catalyst: Phosphatidate cytidylyltransferase 2 (CDS2); EC 2.7.7.41
5. CDP-DG(a-13:0/i-13:0) + Glycerol 3-phosphate => Cytidine monophosphate + PGP(a-13:0/i-13:0); catalyst: CDP-diacylglycerol--glycerol-3-phosphate 3-phosphatidyltransferase, mitochondrial (PGS1); EC 2.7.8.5
6. PGP(a-13:0/i-13:0) + Water => PG(a-13:0/i-13:0) + Phosphate; catalyst: Phosphatidylglycerophosphatase and protein-tyrosine phosphatase 1 (PTPMT1)
7. CDP-DG(i-16:0/i-16:0) + PG(a-13:0/i-13:0) => Cytidine monophosphate + CL(a-13:0/i-13:0/i-16:0/i-16:0); catalyst: Cardiolipin synthase (CRLS1)

## Linked pathways
Glycolysis via Dihydroxyacetone phosphate

## References
PMID 16678169, PMID 21173190, PMID 22409430, PMID 18238778, PMID 16460752, PMID 24549054, PMID 7772607, PMID 14702039, PMID 17974005